Sulfur metabolism in Listeria monocytogenes serotype 4a (strain M7)
Subsystem of Path2Models BMID000000142325, a genome-scale metabolic model of Listeria monocytogenes serotype 4a (strain M7). It holds 3 reactions and 3 genes.
The model assigns no subsystems; reactions are grouped by the KEGG pathway of their KEGG reaction, so a group may be only a fragment of its pathway. Arrows are two-way because the pipeline did not curate directions.

- acetate + L-cysteine zwitterion ⇌ O-acetyl-L-serine zwitterion + hydrogen sulfide in the intracellular. O3-acetyl-L-serine:hydrogen-sulfide 2-amino-2-carboxyethyltransferase (EC 2.5.1.47, 2.5.1.49, 2.5.1.65, 4.2.99.8), encoded by LMM7_0244.
- CoA + O-acetyl-L-serine zwitterion ⇌ acetyl-CoA(4-) + L-serine in the intracellular. acetyl-CoA:L-serine O-acetyltransferase (EC 2.3.1.30), encoded by LMM7_0261.
- O-succinyl-L-homoserinate(1-) + hydrogen sulfide ⇌ homocysteine zwitterion + succinate(2-) in the intracellular. O4-succinyl-L-homoserine:hydrogen sulfide S-(3-amino-3-carboxypropyl)transferase (EC 2.5.1.-, 2.5.1.48, 4.2.99.9), encoded by LMM7_1769.

Genes: LMM7_1769, LMM7_0244, LMM7_0261